FNEF8-bin_29_2_model_KBase_model (celawson87/reverseEcology): Pyrimidine metabolism
Organism: an organism or community that the file does not name
37 reactions and 35 genes.
The model file names no subsystems; reactions are grouped by the subsystem or pathway that their identifiers have in BiGG, VMH, KEGG or MetaCyc, so a group may be only a fragment of its pathway.

1. ATP:CMP phosphotransferase, EC 2.7.4.14, 2.7.4.25
   ATP + CMP + H+ <-> ADP + CDP  (cytosol_0)
   Genes: FNEF8-bin_29_2.genome.CDS.3944

2. 2'-Deoxycytidine diphosphate:oxidized-thioredoxin 2'-oxidoreductase, EC 1.17.4.1
   CDP + trdrd -> H2O + dCDP + trdox  (cytosol_0)
   Genes: ((FNEF8-bin_29_2.genome.CDS.2532)) or ((FNEF8-bin_29_2.genome.CDS.2533))

3. ATP dCDP phosphotransferase, EC 2.7.4.6
   ATP + dCDP <-> ADP + dCTP  (cytosol_0)
   Genes: FNEF8-bin_29_2.genome.CDS.4653

4. dCTP aminohydrolase, EC 3.5.4.13
   H2O + H+ + dCTP -> NH3 + dUTP  (cytosol_0)
   Genes: FNEF8-bin_29_2.genome.CDS.2970

5. ATP dUDP phosphotransferase, EC 2.7.4.6
   ATP + dUDP <-> ADP + dUTP  (cytosol_0)
   Genes: FNEF8-bin_29_2.genome.CDS.4653

6. dUTP nucleotidohydrolase, EC 3.6.1.19, 3.6.1.23
   H2O + dUTP -> PPi + 2 H+ + dUMP  (cytosol_0)
   Genes: ((FNEF8-bin_29_2.genome.CDS.4263)) or ((FNEF8-bin_29_2.genome.CDS.4145))

7. ATP:deoxyuridine 5'-phosphotransferase, EC 2.7.1.21
   ATP + Deoxyuridine <-> ADP + H+ + dUMP  (cytosol_0)
   Genes: FNEF8-bin_29_2.genome.CDS.3887

8. dCTP aminohydrolase (dUMP-forming), EC 3.5.4.30
   2 H2O + dCTP <-> PPi + NH3 + H+ + dUMP  (cytosol_0)
   Genes: FNEF8-bin_29_2.genome.CDS.3837

9. ATP dUMP phosphotransferase, EC 2.7.4.4, 2.7.4.9
   ATP + H+ + dUMP <-> ADP + dUDP  (cytosol_0)
   Genes: FNEF8-bin_29_2.genome.CDS.4204

10. ATP dCMP phosphotransferase, EC 2.7.4.14, 2.7.4.25
   ATP + H+ + dCMP <-> ADP + dCDP  (cytosol_0)
   Genes: FNEF8-bin_29_2.genome.CDS.3944

11. NADPH oxidized thioredoxin oxidoreductase, EC 1.6.4.5, 1.8.1.9
   NADPH + H+ + trdox <-> NADP + trdrd  (cytosol_0)
   Genes: FNEF8-bin_29_2.genome.CDS.3236 or FNEF8-bin_29_2.genome.CDS.3113 or FNEF8-bin_29_2.genome.CDS.3041

12. 2 Deoxyuridine 5 diphosphate oxidized thioredoxin 2 oxidoreductase, EC 1.17.4.1
   UDP + trdrd -> H2O + dUDP + trdox  (cytosol_0)
   Genes: ((FNEF8-bin_29_2.genome.CDS.2532)) or ((FNEF8-bin_29_2.genome.CDS.2533))

13. ATP CDP phosphotransferase, EC 2.7.4.6
   ATP + CDP <-> ADP + CTP  (cytosol_0)
   Genes: FNEF8-bin_29_2.genome.CDS.4653

14. UTP:ammonia ligase(ADP-forming), EC 6.3.4.2
   ATP + NH3 + UTP <-> ADP + Phosphate + CTP + 2 H+  (cytosol_0)
   Genes: ((FNEF8-bin_29_2.genome.CDS.3952)) or ((FNEF8-bin_29_2.genome.CDS.3633))

15. CTP aminohydrolase, EC 3.5.4.13
   H2O + CTP + H+ -> NH3 + UTP  (cytosol_0)
   Genes: FNEF8-bin_29_2.genome.CDS.2970

16. UTP L glutamine amido ligase ADP forming, EC 6.3.4.2
   H2O + ATP + L-Glutamine + UTP -> ADP + Phosphate + L-Glutamate + CTP + 2 H+  (cytosol_0)
   Genes: ((FNEF8-bin_29_2.genome.CDS.3952)) or ((FNEF8-bin_29_2.genome.CDS.3633))

17. ATP UDP phosphotransferase, EC 2.7.4.6
   ATP + UDP <-> ADP + UTP  (cytosol_0)
   Genes: FNEF8-bin_29_2.genome.CDS.4653

18. Cytosine aminohydrolase, EC 3.5.4.1
   H2O + H+ + Cytosine -> NH3 + Uracil  (cytosol_0)
   Genes: FNEF8-bin_29_2.genome.CDS.4537

19. uracil hydro lyase adding D ribose 5 phosphatepseudouridine 5 phosphate forming, EC 3.2.-.-, 4.2.1.70
   Uracil + ribose-5-phosphate -> H2O + Pseudouridine 5'-phosphate  (cytosol_0)
   Genes: ((FNEF8-bin_29_2.genome.CDS.4432) and (FNEF8-bin_29_2.genome.CDS.2750)) or ((FNEF8-bin_29_2.genome.CDS.3946))

20. UMP diphosphate phospho alpha D ribosyltransferase, EC 2.4.2.9
   Uracil + PRPP -> PPi + H+ + UMP  (cytosol_0)
   Genes: (FNEF8-bin_29_2.genome.CDS.3280 or FNEF8-bin_29_2.genome.CDS.4211) and (FNEF8-bin_29_2.genome.CDS.4211)

21. ATP UMP phosphotransferase, EC 2.7.4.14, 2.7.4.22, 2.7.4.4
   ATP + H+ + UMP <-> ADP + UDP  (cytosol_0)
   Genes: ((FNEF8-bin_29_2.genome.CDS.2758)) or ((FNEF8-bin_29_2.genome.CDS.4204))

22. deoxyuridine:orthophosphate 2-deoxy-D-ribosyltransferase, EC 2.4.2.1, 2.4.2.23, 2.4.2.3
   Phosphate + Deoxyuridine <-> Uracil + deoxyribose-1-phosphate  (cytosol_0)
   Genes: FNEF8-bin_29_2.genome.CDS.3829

23. thymidine phosphate deoxy alpha D ribosyltransferase, EC 2.4.2.2, 2.4.2.4
   Phosphate + Thymidine <-> Thymine + deoxyribose-1-phosphate  (cytosol_0)
   Genes: FNEF8-bin_29_2.genome.CDS.3836

24. Orotidine 5 phosphate diphosphate phospho alpha D ribosyl transferase, EC 2.4.2.10
   PRPP + Orotate -> PPi + H+ + Orotidylic acid  (cytosol_0)
   Genes: ((FNEF8-bin_29_2.genome.CDS.2934)) or ((FNEF8-bin_29_2.genome.CDS.2908))

25. orotidine 5 phosphate carboxy lyase UMP forming, EC 4.1.1.23
   H+ + Orotidylic acid -> CO2 + UMP  (cytosol_0)
   Genes: FNEF8-bin_29_2.genome.CDS.4205

26. (S)-Dihydroorotate amidohydrolase, EC 3.5.2.3
   H2O + S-Dihydroorotate <-> H+ + N-Carbamoyl-L-aspartate  (cytosol_0)
   Genes: ((FNEF8-bin_29_2.genome.CDS.4209)) or ((FNEF8-bin_29_2.genome.CDS.4609))

27. ITP:cytidine 5'-phosphotransferase, EC 2.7.1.48
   ITP + Cytidine <-> CMP + H+ + IDP  (cytosol_0)
   Genes: FNEF8-bin_29_2.genome.CDS.3944

28. 5-Methylcytosine aminohydrolase, EC 3.5.4.1
   H2O + H+ + 5-Methylcytosine -> NH3 + Thymine  (cytosol_0)
   Genes: FNEF8-bin_29_2.genome.CDS.4537

29. hydrogen carbonate L glutamine amido ligase ADP forming carbamate phosphorylating, EC 6.3.5.5
   H2O + 2 ATP + L-Glutamine + H2CO3 -> 2 ADP + Phosphate + L-Glutamate + 2 H+ + Carbamoylphosphate  (cytosol_0)
   Genes: (FNEF8-bin_29_2.genome.CDS.4206) and (FNEF8-bin_29_2.genome.CDS.4207)

30. Carbamoyl-phosphate:L-aspartate carbamoyltransferase, EC 2.1.3.2
   L-Aspartate + Carbamoylphosphate -> Phosphate + H+ + N-Carbamoyl-L-aspartate  (cytosol_0)
   Genes: FNEF8-bin_29_2.genome.CDS.4210

31. ATP:thymidine 5'-phosphotransferase, EC 2.7.1.21
   ATP + Thymidine <-> ADP + H+ + dTMP  (cytosol_0)
   Genes: FNEF8-bin_29_2.genome.CDS.3887

32. ATP:dTMP phosphotransferase, EC 2.7.4.12, 2.7.4.13, 2.7.4.9
   ATP + H+ + dTMP <-> ADP + dTDP  (cytosol_0)
   Genes: FNEF8-bin_29_2.genome.CDS.3874

33. ATP dTDP phosphotransferase, EC 2.7.4.6
   ATP + dTDP <-> ADP + TTP  (cytosol_0)
   Genes: FNEF8-bin_29_2.genome.CDS.4653

34. Deoxycytidine aminohydrolase, EC 3.5.4.14, 3.5.4.5
   H2O + H+ + Deoxycytidine -> NH3 + Deoxyuridine  (cytosol_0)
   Genes: ((FNEF8-bin_29_2.genome.CDS.3837)) or ((FNEF8-bin_29_2.genome.CDS.2696))

35. 5,6-Dihydrouracil amidohydrolase, EC 3.5.2.2
   H2O + Hydrouracil -> H+ + 3-Ureidopropanoate  (cytosol_0)
   Genes: FNEF8-bin_29_2.genome.CDS.4749

36. Cytidine aminohydrolase, EC 3.5.4.5
   H2O + H+ + Cytidine -> NH3 + Uridine  (cytosol_0)
   Genes: ((FNEF8-bin_29_2.genome.CDS.3837)) or ((FNEF8-bin_29_2.genome.CDS.2696))

37. 5,6-Dihydrothymine amidohydrolase, EC 3.5.2.2
   H2O + Dihydrothymine -> H+ + 3-Ureidoisobutyrate  (cytosol_0)
   Genes: FNEF8-bin_29_2.genome.CDS.4749

Genes: FNEF8-bin_29_2.genome.CDS.3944, FNEF8-bin_29_2.genome.CDS.4653, FNEF8-bin_29_2.genome.CDS.4205, FNEF8-bin_29_2.genome.CDS.4537, FNEF8-bin_29_2.genome.CDS.2934, FNEF8-bin_29_2.genome.CDS.2908, FNEF8-bin_29_2.genome.CDS.4209, FNEF8-bin_29_2.genome.CDS.4609, FNEF8-bin_29_2.genome.CDS.3836, FNEF8-bin_29_2.genome.CDS.3887, FNEF8-bin_29_2.genome.CDS.4432, FNEF8-bin_29_2.genome.CDS.2750, FNEF8-bin_29_2.genome.CDS.3946, FNEF8-bin_29_2.genome.CDS.3280, FNEF8-bin_29_2.genome.CDS.4211, FNEF8-bin_29_2.genome.CDS.3952, FNEF8-bin_29_2.genome.CDS.3633, FNEF8-bin_29_2.genome.CDS.4210, FNEF8-bin_29_2.genome.CDS.2970, FNEF8-bin_29_2.genome.CDS.4206, FNEF8-bin_29_2.genome.CDS.4207, FNEF8-bin_29_2.genome.CDS.3837, FNEF8-bin_29_2.genome.CDS.4204, FNEF8-bin_29_2.genome.CDS.2696, FNEF8-bin_29_2.genome.CDS.4749, FNEF8-bin_29_2.genome.CDS.2532, FNEF8-bin_29_2.genome.CDS.2533, FNEF8-bin_29_2.genome.CDS.2758, FNEF8-bin_29_2.genome.CDS.3829, FNEF8-bin_29_2.genome.CDS.4263, FNEF8-bin_29_2.genome.CDS.4145, FNEF8-bin_29_2.genome.CDS.3874, FNEF8-bin_29_2.genome.CDS.3236, FNEF8-bin_29_2.genome.CDS.3113, FNEF8-bin_29_2.genome.CDS.3041